alkane biosynthesis II in an organism or community that the file does not name
Subsystem of C_beijerinckii_13821 (DriesClose/Validation-PaRMMoSaHN), a genome-scale metabolic model of an organism or community that the file does not name. It holds 33 reactions and 1 gene.

- ATP + CoA + Butyrate → PPi + H+ + AMP + Butyryl-CoA in the cytosol. Butanoate:CoA ligase (AMP-forming) (EC 6.2.1.3), encoded by EGBHEG_01720.
- ATP + CoA + Palmitate → PPi + H+ + AMP + Palmitoyl-CoA in the cytosol. Palmitate:CoA ligase (AMP-forming) (EC 6.2.1.3), encoded by EGBHEG_01720.
- ATP + CoA + fa1 → PPi + AMP + fa1coa in the cytosol. FACOAL140(ISO) (EC 6.2.1.3), encoded by EGBHEG_01720.
- ATP + CoA + fa4 → PPi + AMP + fa4coa in the cytosol. FACOAL150(anteiso) (EC 6.2.1.3), encoded by EGBHEG_01720.
- ATP + CoA + fa3 → PPi + AMP + fa3coa in the cytosol. FACOAL150(ISO) (EC 6.2.1.3), encoded by EGBHEG_01720.
- ATP + CoA + fa6 → PPi + AMP + fa6coa in the cytosol. FACOAL160(ISO) (EC 6.2.1.3), encoded by EGBHEG_01720.
- ATP + CoA + fa12 → PPi + AMP + fa12coa in the cytosol. FACOAL170(anteiso) (EC 6.2.1.3), encoded by EGBHEG_01720.
- ATP + CoA + fa11 → PPi + AMP + fa11coa in the cytosol. FACOAL170(ISO) (EC 6.2.1.3), encoded by EGBHEG_01720.
- ATP + CoA + Myristic acid → PPi + H+ + AMP + Myristoyl-CoA in the cytosol. acyl-coenzyme A ligase (EC 6.2.1.3), encoded by EGBHEG_01720.
- ATP [cytosol] + CoA [cytosol] + H+ [extracellular space] + Decanoate [extracellular space] → PPi [cytosol] + 2 H+ [cytosol] + AMP [cytosol] + Decanoyl-CoA [cytosol]. fatty-acid-CoA ligase (decanoate transport via vectoral Co-A coupling) (EC 6.2.1.3), encoded by EGBHEG_01720.
- ATP [cytosol] + CoA [cytosol] + H+ [extracellular space] + ddca [extracellular space] → PPi [cytosol] + 2 H+ [cytosol] + AMP [cytosol] + Lauroyl-CoA [cytosol]. fatty-acid-CoA ligase (dodecanoate transport via vectoral Co-A coupling) (EC 6.2.1.3), encoded by EGBHEG_01720.
- ATP [cytosol] + CoA [cytosol] + H+ [extracellular space] + Myristic acid [extracellular space] → PPi [cytosol] + 2 H+ [cytosol] + AMP [cytosol] + Myristoyl-CoA [cytosol]. fatty-acid-CoA ligase (tetradecanoate transport via vectoral Co-A coupling) (EC 6.2.1.3), encoded by EGBHEG_01720.
- ATP [cytosol] + CoA [cytosol] + H+ [extracellular space] + tetradecenoate [extracellular space] → PPi [cytosol] + H+ [cytosol] + AMP [cytosol] + Tetradecenoyl-CoA [cytosol]. fatty-acid-CoA ligase (tetradecenoate transport via vectoral Co-A coupling) (EC 6.2.1.3), encoded by EGBHEG_01720.
- ATP [cytosol] + CoA [cytosol] + H+ [extracellular space] + Palmitate [extracellular space] → PPi [cytosol] + 2 H+ [cytosol] + AMP [cytosol] + Palmitoyl-CoA [cytosol]. fatty-acid-CoA ligase (hexadecanoate transport via vectoral Co-A coupling) (EC 6.2.1.3), encoded by EGBHEG_01720.
- ATP [cytosol] + CoA [cytosol] + H+ [extracellular space] + hexadecenoate [extracellular space] → PPi [cytosol] + H+ [cytosol] + AMP [cytosol] + Hexadecenoyl-CoA [cytosol]. fatty-acid-CoA ligase (hexadecenoate transport via vectoral Co-A coupling) (EC 6.2.1.3), encoded by EGBHEG_01720.
- ATP [cytosol] + CoA [cytosol] + H+ [extracellular space] + ocdca [extracellular space] → PPi [cytosol] + 2 H+ [cytosol] + AMP [cytosol] + strcoa [cytosol]. fatty-acid-CoA ligase (octadecanoate transport via vectoral Co-A coupling) (EC 6.2.1.3), encoded by EGBHEG_01720.
- ATP [cytosol] + CoA [cytosol] + H+ [extracellular space] + octadecenoate [extracellular space] → PPi [cytosol] + H+ [cytosol] + AMP [cytosol] + Octadecenoyl-CoA [cytosol]. fatty-acid-CoA ligase (octadecenoate transport via vectoral Co-A coupling) (EC 6.2.1.3), encoded by EGBHEG_01720.
- ATP [cytosol] + CoA [cytosol] + H+ [extracellular space] + Hexanoate [extracellular space] → PPi [cytosol] + 2 H+ [cytosol] + AMP [cytosol] + Hexanoyl-CoA [cytosol]. fatty-acid-CoA ligase (hexanoate transport via vectoral Co-A coupling) (EC 6.2.1.3), encoded by EGBHEG_01720.
- ATP [cytosol] + CoA [cytosol] + H+ [extracellular space] + octanoate [extracellular space] → PPi [cytosol] + 2 H+ [cytosol] + AMP [cytosol] + Octanoyl-CoA [cytosol]. fatty-acid-CoA ligase (octanoate transport via vectoral Co-A coupling) (EC 6.2.1.3), encoded by EGBHEG_01720.
- ATP + CoA + octanoate → PPi + H+ + AMP + Octanoyl-CoA in the cytosol. octanoyl-CoA ligase (EC 6.2.1.3), encoded by EGBHEG_01720.
- ATP + CoA + octadecynoate → PPi + AMP + Octadecynoyl-CoA in the cytosol. fatty-acid--CoA ligase (octadecynoate) (EC 6.2.1.3), encoded by EGBHEG_01720.
- ATP + CoA + ocdca → PPi + H+ + AMP + strcoa in the cytosol. acyl-coenzyme A ligase (EC 6.2.1.3), encoded by EGBHEG_01720.
- ATP + CoA + ddca → PPi + H+ + AMP + Lauroyl-CoA in the cytosol. acyl-coenzyme A ligase (EC 6.2.1.3), encoded by EGBHEG_01720.
- ATP + CoA + Decanoate → PPi + H+ + AMP + Decanoyl-CoA in the cytosol. fatty-acid--CoA ligase (decanoate), peroxisomal (EC 6.2.1.3), encoded by EGBHEG_01720.
- ATP + CoA + Fatty acid (Iso-C16:1) ⇌ PPi + H+ + AMP + Iso-C16:1 CoA in the cytosol. fatty-acid--CoA ligase (Iso-C16:1) (EC 6.2.1.3), encoded by EGBHEG_01720.
- ATP + CoA + Fatty acid (Anteiso-C17:1) ⇌ PPi + H+ + AMP + Anteiso-C17:1 CoA in the cytosol. fatty-acid--CoA ligase (anteiso-C17:1) (EC 6.2.1.3), encoded by EGBHEG_01720.
- ATP + CoA + Fatty acid (Iso-C17:1) ⇌ PPi + H+ + AMP + Iso-C17:1 CoA in the cytosol. fatty-acid--CoA ligase (Iso-C17:1) (EC 6.2.1.3), encoded by EGBHEG_01720.
- ATP + CoA + fa1 → PPi + AMP + Iso-C14:0 CoA in the cytosol. fatty-acid--CoA ligase (Iso-C14:0) (EC 6.2.1.3), encoded by EGBHEG_01720.
- ATP + CoA + fa4 → PPi + AMP + Anteiso-C15:0 CoA in the cytosol. fatty-acid--CoA ligase (anteiso-C15:0) (EC 6.2.1.3), encoded by EGBHEG_01720.
- ATP + CoA + fa3 → PPi + AMP + Iso-C15:0 CoA in the cytosol. fatty-acid--CoA ligase (Iso-C15:0) (EC 6.2.1.3), encoded by EGBHEG_01720.
- ATP + CoA + fa6 → PPi + AMP + Iso-C16:0 CoA in the cytosol. fatty-acid--CoA ligase (Iso-C16:0) (EC 6.2.1.3), encoded by EGBHEG_01720.
- ATP + CoA + fa11 → PPi + AMP + Iso-C17:0 CoA in the cytosol. fatty-acid--CoA ligase (Iso-C17:0) (EC 6.2.1.3), encoded by EGBHEG_01720.
- ATP + CoA + Oleate → PPi + H+ + AMP + cis-octadec-9-enoyl-coa in the cytosol. acyl coa transferase (c18:1(c9)) (EC 6.2.1.3), encoded by EGBHEG_01720.